A KEGG organism pathway
Organism: Spiractinospora alimapuensis (Prokaryotes > Bacteria > Actinomycetota > Spiractinospora)
Derived from the reference map by orthology, which does not show that the pathway is active here.

Reaction sequence 1 (genes listed for only part of it)
(1) Catechol => cis,cis-Muconate. Reaction R00817. No gene is listed for this step.
(2) cis,cis-Muconate <=> (S)-5-Oxo-2,5-dihydrofuran-2-acetate (R06989, EC 5.5.1.1). Catalysed by muconate cycloisomerase: J4H86_17240.
(3) (S)-5-Oxo-2,5-dihydrofuran-2-acetate => 2-Oxo-2,3-dihydrofuran-5-acetate. Reaction R06990. No gene is listed for this step.
(4) 2-Oxo-2,3-dihydrofuran-5-acetate => 3-Oxoadipate. 2-Oxo-2,3-dihydrofuran-5-acetate + H2O <=> 3-Oxoadipate (R02991, EC 3.1.1.24). Catalysed by 3-oxoadipate enol-lactonase: J4H86_02835, pcaD (J4H86_07460); 3-oxoadipate enol-lactonase / 4-carboxymuconolactone decarboxylase: J4H86_15325.

Further reactions
  2-Hydroxy-2,4-pentadienoate => 4-Hydroxy-2-oxopentanoate. 2-Hydroxy-2,4-pentadienoate + H2O <=> 4-Hydroxy-2-oxopentanoate (R02601, EC 4.2.1.80). Catalysed by 2-keto-4-pentenoate hydratase: J4H86_23670.
  trans-Cinnamate => cis-3-(3-Carboxyethenyl)-3,5-cyclohexadiene-1,2-diol. trans-Cinnamate + Oxygen + NADH + H+ <=> cis-3-(3-Carboxyethenyl)-3,5-cyclohexadiene-1,2-diol + NAD+ (R06783, EC 1.14.12.19). Catalysed by 3-phenylpropionate/trans-cinnamate dioxygenase ferredoxin component: J4H86_26305.
  trans-3-Hydroxycinnamate => trans-2,3-Dihydroxycinnamate. trans-3-Hydroxycinnamate + Oxygen + NADH + H+ <=> trans-2,3-Dihydroxycinnamate + H2O + NAD+ (R06787, EC 1.14.13.127). Catalysed by 3-(3-hydroxy-phenyl)propionate hydroxylase: J4H86_20455.
  p-Tolualdehyde => Toluate. p-Tolualdehyde + NADP+ + H2O <=> Toluate + NADPH + H+ (R05289, EC 1.2.1.28). Catalysed by benzaldehyde dehydrogenase (NAD): J4H86_07390, J4H86_18865.
  2-Methylbenzaldehyde => o-Toluate. 2-Methylbenzaldehyde + NADP+ + H2O <=> o-Toluate + NADPH + H+ (R05663, EC 1.2.1.28). Catalysed by benzaldehyde dehydrogenase (NAD): J4H86_07390, J4H86_18865.
  3-Methylbenzaldehyde => m-Methylbenzoate. 3-Methylbenzaldehyde + NADP+ + H2O <=> m-Methylbenzoate + NADPH + H+ (R05664, EC 1.2.1.28). Catalysed by benzaldehyde dehydrogenase (NAD): J4H86_07390, J4H86_18865.
  Benzaldehyde => Benzoate. Benzaldehyde + NAD+ + H2O <=> Benzoate + NADH + H+ (R01419, EC 1.2.1.28). Catalysed by benzaldehyde dehydrogenase (NAD): J4H86_07390, J4H86_18865.
  3-Methyl-cis,cis-hexadienedioate <=> 3-Methylmuconolactone (R09229, EC 5.5.1.1). Catalysed by muconate cycloisomerase: J4H86_17240.
  3,4-Dihydroxybenzoate => 3-Carboxy-cis,cis-muconate. 3,4-Dihydroxybenzoate + Oxygen <=> 3-Carboxy-cis,cis-muconate (R01631, EC 1.13.11.3). Catalysed by protocatechuate 3,4-dioxygenase, alpha subunit: pcaG (J4H86_07450); protocatechuate 3,4-dioxygenase, beta subunit: pcaH (J4H86_07445).
  3-Carboxy-cis,cis-muconate => 2-Carboxy-2,5-dihydro-5-oxofuran-2-acetate. 2-Carboxy-2,5-dihydro-5-oxofuran-2-acetate <=> 3-Carboxy-cis,cis-muconate (R03307, EC 5.5.1.2). Catalysed by 3-carboxy-cis,cis-muconate cycloisomerase: pcaB (J4H86_07455).
  2-Carboxy-2,5-dihydro-5-oxofuran-2-acetate => 2-Oxo-2,3-dihydrofuran-5-acetate. 2-Carboxy-2,5-dihydro-5-oxofuran-2-acetate <=> 2-Oxo-2,3-dihydrofuran-5-acetate + CO2 (R03470, EC 4.1.1.44). Catalysed by 4-carboxymuconolactone decarboxylase: J4H86_03460, J4H86_26915; 3-oxoadipate enol-lactonase / 4-carboxymuconolactone decarboxylase: J4H86_15325.
  4-Hydroxybenzoate => 3,4-Dihydroxybenzoate. 4-Hydroxybenzoate + Oxygen + NADPH + H+ <=> 3,4-Dihydroxybenzoate + NADP+ + H2O (R01298, EC 1.14.13.2). Catalysed by p-hydroxybenzoate 3-monooxygenase: J4H86_07470.
  4-Hydroxybenzoyl-CoA => Benzoyl-CoA. 4-Hydroxybenzoyl-CoA + Reduced ferredoxin <=> Benzoyl-CoA + Oxidized ferredoxin + H2O (R05316, EC 1.1.7.1). Catalysed by 4-hydroxybenzoyl-CoA reductase subunit gamma: J4H86_06065.
  3-Hydroxybenzaldehyde => 3-Hydroxybenzoate. 3-Hydroxybenzaldehyde + NAD+ + H2O <=> 3-Hydroxybenzoate + NADH + H+ (R07667, EC 1.2.1.28). Catalysed by benzaldehyde dehydrogenase (NAD): J4H86_07390, J4H86_18865.
  Adipate semialdehyde => Adipate. Adipate semialdehyde + NADP+ + H2O <=> Adipate + NADPH + H+ (R05099, EC 1.2.1.4). Catalysed by NADP-dependent aldehyde dehydrogenase: J4H86_15000.
  3-(3-Hydroxyphenyl)propanoic acid => 3-(2,3-Dihydroxyphenyl)propanoate. 3-(3-Hydroxyphenyl)propanoic acid + Oxygen + NADH + H+ <=> 3-(2,3-Dihydroxyphenyl)propanoate + H2O + NAD+ (R06786, EC 1.14.13.127). Catalysed by 3-(3-hydroxy-phenyl)propionate hydroxylase: J4H86_20455.
  Phenylpropanoate => cis-3-(Carboxy-ethyl)-3,5-cyclo-hexadiene-1,2-diol. Phenylpropanoate + Oxygen + NADH + H+ <=> cis-3-(Carboxy-ethyl)-3,5-cyclo-hexadiene-1,2-diol + NAD+ (R06782, EC 1.14.12.19). Catalysed by 3-phenylpropionate/trans-cinnamate dioxygenase ferredoxin component: J4H86_26305.
  1-Hydroxymethylnaphthalene => 1-Naphthaldehyde. 1-Hydroxymethylnaphthalene + NAD+ <=> 1-Naphthaldehyde + NADH + H+ (R06917, EC 1.1.1.1). Catalysed by alcohol dehydrogenase, propanol-preferring: J4H86_24065.
  (2-Naphthyl)methanol => 2-Naphthaldehyde. (2-Naphthyl)methanol + NAD+ <=> 2-Naphthaldehyde + NADH + H+ (R06927, EC 1.1.1.1). Catalysed by alcohol dehydrogenase, propanol-preferring: J4H86_24065.

Name of this pathway: Degradation of aromatic compounds - Spiractinospora alimapuensis
KEGG pathway saiu01220
Class: Pathway map

Microorganisms are known to be capable of degrading diverse chemical substances including man-made chemicals in the environment that are mostly aromatic compounds. This diagram illustrates combination patterns of reaction modules for biodegradation of aromatic compounds, consisting of three main types of ring dihydroxylation modules, followed by meta- or ortho-cleavage modules, together with an optional preprocessing module for converting methyl group to carboxyl group on the aromatic ring.
